Tetrahydrobiopterin metabolism in Escherichia coli EC4402
Subsystem of AGORA2 Escherichia coli EC4402, a genome-scale metabolic model of Escherichia coli EC4402, version 2.01. It holds 3 reactions and 2 genes.

reaction | equation | compartment | EC | gene rule | PMID
6, 7-Dihydropteridine Reductase | 6,7-dihydrobiopterin + proton + Nicotinamide adenine dinucleotide - reduced → Nicotinamide adenine dinucleotide + 5,6,7,8-tetrahydrobiopterin | cytosol | 1.5.1.34 | ECEC4402_RS03890 | -
GTP Cyclohydrolase I | GTP + Water → 7,8-dihydroneopterin 3-triphosphate(4-) + Formate + proton | cytosol | 3.5.4.16 | 1005530.3.2822_1.peg | -
NADPH:6, 7-Dihydropteridine Oxidoreductase Ec:1.5.1.34 | 6,7-dihydrobiopterin + proton + Nicotinamide adenine dinucleotide phosphate - reduced → Nicotinamide adenine dinucleotide phosphate + 5,6,7,8-tetrahydrobiopterin | cytosol | - | ECEC4402_RS03890 | -